AGORA2 Escherichia coli PA28: Peptide metabolism
Organism: Escherichia coli PA28
18 reactions and 9 genes.

reaction | equation | compartment | EC | gene rule | PMID
Hydrolysis of L-alanyl-L-aspartate | L-alanyl-L-aspartate + H2O ⇌ L-alanine + L-aspartate | cytosol | 3.4.11.23 | ECPA28_RS23820 or ECPA28_RS00455 or ECPA28_RS09860 or ECPA28_RS19750 or ECPA28_RS23335 or (ECPA28_RS28990 or ECPA28_RS28995) or ECPA28_RS09215 or (ECPA28_RS28995 or ECPA28_RS28990 or ECPA28_RS24995) | -
Hydrolysis of L-alanyl-L-glutamine | L-alanyl-L-glutamine + H2O ⇌ L-alanine + L-glutamine | cytosol | 3.4.11.23 | ECPA28_RS23820 or ECPA28_RS00455 or ECPA28_RS09860 or ECPA28_RS19750 or ECPA28_RS23335 or (ECPA28_RS28990 or ECPA28_RS28995) or ECPA28_RS09215 or (ECPA28_RS28995 or ECPA28_RS28990 or ECPA28_RS24995) | -
Hydrolysis of L-alanyl-L-glutamate | L-alanyl-L-glutamate + H2O ⇌ L-alanine + L-glutamate | cytosol | 3.4.11.23 | ECPA28_RS23820 or ECPA28_RS00455 or ECPA28_RS09860 or ECPA28_RS19750 or ECPA28_RS23335 or (ECPA28_RS28990 or ECPA28_RS28995) or ECPA28_RS09215 or (ECPA28_RS24995 or ECPA28_RS28995 or ECPA28_RS28990) | -
Hydrolysis of L-alanylglycine | L-alanylglycine + H2O ⇌ L-alanine + Glycine | cytosol | 3.4.11.23 | ECPA28_RS23820 or ECPA28_RS00455 or ECPA28_RS09860 or ECPA28_RS19750 or ECPA28_RS23335 or (ECPA28_RS28990 or ECPA28_RS28995) or ECPA28_RS09215 or (ECPA28_RS28995 or ECPA28_RS28990 or ECPA28_RS24995) | -
Hydrolysis of L-alanyl-L-histidine | L-alanyl-L-histidine + H2O ⇌ L-alanine + L-histidine | cytosol | 3.4.11.23 | ECPA28_RS23820 or ECPA28_RS00455 or ECPA28_RS09860 or ECPA28_RS19750 or ECPA28_RS23335 or (ECPA28_RS28990 or ECPA28_RS28995) or ECPA28_RS09215 or (ECPA28_RS24995 or ECPA28_RS28990 or ECPA28_RS28995) | -
Hydrolysis of L-alanyl-L-leucine | L-alanyl-L-leucine + H2O ⇌ L-alanine + L-leucine | cytosol | 3.4.11.23 | ECPA28_RS23820 or ECPA28_RS00455 or ECPA28_RS09860 or ECPA28_RS19750 or ECPA28_RS23335 or (ECPA28_RS28990 or ECPA28_RS28995) or ECPA28_RS09215 or (ECPA28_RS28995 or ECPA28_RS28990 or ECPA28_RS24995) | -
Hydrolysis of L-alanyl-L-threonine | L-alanyl-L-threonine + H2O ⇌ L-alanine + L-threonine | cytosol | 3.4.11.23 | ECPA28_RS23820 or ECPA28_RS00455 or ECPA28_RS09860 or ECPA28_RS19750 or ECPA28_RS23335 or (ECPA28_RS28990 or ECPA28_RS28995) or ECPA28_RS09215 or (ECPA28_RS28995 or ECPA28_RS28990 or ECPA28_RS24995) | -
Hydrolysis of L-methionyl-L-alanine | H2O + L-methionyl-L-alanine ⇌ L-alanine + L-methionine | cytosol | 3.4.11.23 | ECPA28_RS23820 or ECPA28_RS00455 or ECPA28_RS09860 or ECPA28_RS19750 or ECPA28_RS23335 or (ECPA28_RS28995 or ECPA28_RS28990) or ECPA28_RS09215 or (ECPA28_RS28995 or ECPA28_RS28990 or ECPA28_RS24995) | -
Hydrolysis of Glycyl-L-methionine | Glycyl-L-methionine + H2O ⇌ Glycine + L-methionine | cytosol | 3.4.11.23 | ECPA28_RS23820 or ECPA28_RS00455 or ECPA28_RS09860 or ECPA28_RS19750 or ECPA28_RS23335 or (ECPA28_RS28995 or ECPA28_RS28990) or ECPA28_RS09215 or (ECPA28_RS28990 or ECPA28_RS28995 or ECPA28_RS24995) | -
Hydrolysis of Glycyl-L-asparagine | Glycyl-L-asparagine + H2O ⇌ L-asparagine + Glycine | cytosol | 3.4.11.23 | ECPA28_RS23820 or ECPA28_RS00455 or ECPA28_RS09860 or ECPA28_RS19750 or ECPA28_RS23335 or (ECPA28_RS28990 or ECPA28_RS28995) or ECPA28_RS09215 or (ECPA28_RS24995 or ECPA28_RS28990 or ECPA28_RS28995) | -
Hydrolysis of Glycyl-L-aspartate | Glycyl-L-aspartate + H2O ⇌ L-aspartate + Glycine | cytosol | 3.4.11.23 | ECPA28_RS23820 or ECPA28_RS00455 or ECPA28_RS09860 or ECPA28_RS19750 or ECPA28_RS23335 or (ECPA28_RS28995 or ECPA28_RS28990) or ECPA28_RS09215 or (ECPA28_RS28990 or ECPA28_RS28995 or ECPA28_RS24995) | -
Hydrolysis of Glycyl-L-glutamine | Glycyl-L-glutamine + H2O ⇌ L-glutamine + Glycine | cytosol | 3.4.11.23 | ECPA28_RS23820 or ECPA28_RS00455 or ECPA28_RS09860 or ECPA28_RS19750 or ECPA28_RS23335 or (ECPA28_RS28990 or ECPA28_RS28995) or ECPA28_RS09215 or (ECPA28_RS28995 or ECPA28_RS28990 or ECPA28_RS24995) | -
Hydrolysis of Glycyl-L-glutamate | Glycyl-L-glutamate + H2O ⇌ L-glutamate + Glycine | cytosol | 3.4.11.23 | ECPA28_RS23820 or ECPA28_RS00455 or ECPA28_RS09860 or ECPA28_RS19750 or ECPA28_RS23335 or (ECPA28_RS28990 or ECPA28_RS28995) or ECPA28_RS09215 or (ECPA28_RS28995 or ECPA28_RS28990 or ECPA28_RS24995) | -
Hydrolysis of Glycylleucine | Glycylleucine + H2O ⇌ Glycine + L-leucine | cytosol | 3.4.11.2 | ECPA28_RS23820 or ECPA28_RS00455 or ECPA28_RS09860 or ECPA28_RS19750 or ECPA28_RS23335 or (ECPA28_RS28995 or ECPA28_RS28990) or ECPA28_RS09215 or (ECPA28_RS24995 or ECPA28_RS28995 or ECPA28_RS28990) | -
Hydrolysis of Glycylphenylalanine | Glycylphenylalanine + H2O ⇌ Glycine + L-phenylalanine | cytosol | 3.4.11.2 | ECPA28_RS23820 or ECPA28_RS00455 or ECPA28_RS09860 or ECPA28_RS19750 or ECPA28_RS23335 or (ECPA28_RS28990 or ECPA28_RS28995) or ECPA28_RS09215 or (ECPA28_RS28990 or ECPA28_RS28995 or ECPA28_RS24995) | -
Hydrolysis of Prolylglycine | Glycylproline + H2O ⇌ Glycine + L-proline | cytosol | 3.4.13.18 | ECPA28_RS23820 or ECPA28_RS00455 or ECPA28_RS09860 or ECPA28_RS19750 or ECPA28_RS23335 or (ECPA28_RS28995 or ECPA28_RS28990) or ECPA28_RS09215 or (ECPA28_RS24995 or ECPA28_RS28990 or ECPA28_RS28995) | -
Hydrolysis of Glycyl-L-tyrosine | Glycyl-L-tyrosine + H2O ⇌ Glycine + L-tyrosine | cytosol | 3.4.11.23 | ECPA28_RS23820 or ECPA28_RS00455 or ECPA28_RS09860 or ECPA28_RS19750 or ECPA28_RS23335 or (ECPA28_RS28990 or ECPA28_RS28995) or ECPA28_RS09215 or (ECPA28_RS24995 or ECPA28_RS28990 or ECPA28_RS28995) | -
Gly-Cys aminopeptidase | Gly-Cys + H2O → L-cysteine + Glycine | cytosol | - | ECPA28_RS23820 or ECPA28_RS00455 or ECPA28_RS09860 or ECPA28_RS19750 or ECPA28_RS23335 or (ECPA28_RS28990 or ECPA28_RS28995) or ECPA28_RS09215 or (ECPA28_RS24995 or ECPA28_RS28995 or ECPA28_RS28990) | -

Genes: ECPA28_RS23820, ECPA28_RS00455, ECPA28_RS09860, ECPA28_RS19750, ECPA28_RS23335, ECPA28_RS28990, ECPA28_RS28995, ECPA28_RS09215, ECPA28_RS24995